glutaminyl-tRNAgln biosynthesis via transamidation in Bifidobacterium adolescentis
Subsystem of protein (wtscott31/megasphaera-mjr8396c-gem), a genome-scale metabolic model of Bifidobacterium adolescentis. It holds 5 reactions and 3 genes.

reaction | equation | compartment | EC | gene rule | PMID
rxn00189_c0: L-Glutamine amidohydrolase | H2O + L-Glutamine → L-Glutamate + NH3 | cytosol | 3.5.1.38, 3.5.1.2 | WP_003810827.1 or WP_038443781.1 | -
rxn06937_c0: L-Glutamate:tRNA(Glu) ligase (AMP-forming) | ATP + L-Glutamate + tRNA-Glu → PPi + H+ + AMP + L-Glutamyl-tRNA-Glu | cytosol | 6.1.1.17 | WP_035010257.1 | -
rxn00342_c0: L-Asparagine amidohydrolase | H2O + L-Asparagine → NH3 + L-Aspartate | cytosol | 3.5.1.38, 3.5.1.2 | WP_003810827.1 or WP_038443781.1 | -
rxn00347_c0: L-Aspartate ammonia-lyase | L-Aspartate → NH3 + Fumarate | cytosol | 3.5.1.38, 3.5.1.2 | WP_003810827.1 or WP_038443781.1 | -
rxn01153_c0: D-Glutamine amidohydrolase | H2O + D-Glutamine → NH3 + D-Glutamate | cytosol | 3.5.1.38, 3.5.1.2 | WP_003810827.1 or WP_038443781.1 | -